Lactobacillus fermentum strain 47-7 (Tjmoutinho/Lactobacillus): Terpenoid backbone biosynthesis
Organism: Limosilactobacillus fermentum
9 reactions and 8 genes.
The model file names no subsystems; reactions are grouped by the subsystem or pathway that their identifiers have in BiGG, VMH, KEGG or MetaCyc, so a group may be only a fragment of its pathway.

1. ATP:(R)-mevalonate 5-phosphotransferase (rxn01607_c), EC 2.7.1.36
   ATP + Mevalonic acid <=> ADP + H+ + 5-phosphomevalonate  (cytosol)
   Genes: 1613__SBML_DOTqSBML_DOT__peg_._1255 or 1613__SBML_DOTqSBML_DOT__peg_._1814

2. ATP:(R)-5-phosphomevalonate phosphotransferase (rxn02322_c), EC 2.7.4.2
   ATP + H+ + 5-phosphomevalonate <=> ADP + 5-diphosphomevalonate  (cytosol)
   Genes: 1613__SBML_DOTqSBML_DOT__peg_._1257

3. ATP:(R)-5-diphosphomevalonate carboxy-lyase (adding ATP; isopentenyl-diphosphate-forming) (rxn00829_c), EC 4.1.1.33
   ATP + 5-diphosphomevalonate => ADP + Phosphate + CO2 + Isopentenyldiphosphate  (cytosol)
   Genes: 1613__SBML_DOTqSBML_DOT__peg_._1256

4. Isopentenyl-diphosphate delta3-delta2-isomerase (rxn00830_c), EC 5.3.3.2
   Isopentenyldiphosphate <=> DMAPP  (cytosol)
   Genes: 1613__SBML_DOTqSBML_DOT__peg_._1258

5. Dimethylallyl-diphosphate:isopentenyl-diphosphate (rxn01213_c), EC 2.5.1.1
   Isopentenyldiphosphate + DMAPP => PPi + H+ + Geranyldiphosphate  (cytosol)
   Genes: 1613__SBML_DOTqSBML_DOT__peg_._1323

6. Geranyl-diphosphate:isopentenyl-diphosphate geranyltrans-transferase (rxn01466_c), EC 2.5.1.10
   Isopentenyldiphosphate + Geranyldiphosphate => PPi + H+ + Farnesyldiphosphate  (cytosol)
   Genes: 1613__SBML_DOTqSBML_DOT__peg_._1323 or 1613__SBML_DOTqSBML_DOT__peg_._1323

7. Undecaprenyl diphosphate synthase (rxn09345_c), EC 2.5.1.31
   8 Isopentenyldiphosphate + Farnesyldiphosphate <=> 8 PPi + 8 H+ + Bactoprenyl diphosphate  (cytosol)
   Genes: 1613__SBML_DOTqSBML_DOT__peg_._735

8. (2E,6E)-farnesyl-diphosphate:isopentenyl-diphosphate farnesyltranstransferase (adding 3 isopentenyl units) (rxn13477_c), EC 2.5.1.83
   3 Isopentenyldiphosphate + Farnesyldiphosphate => 3 PPi + 3 H+ + all-trans-Hexaprenyl diphosphate  (cytosol)

9. (R)-Mevalonate:NAD+ oxidoreductase (CoA-acetylating) (rxn01500_c), EC 1.1.1.88
   2 NAD + CoA + Mevalonic acid <=> 2 NADH + 2 H+ + HMG-CoA  (cytosol)
   Genes: 1613__SBML_DOTqSBML_DOT__peg_._192

Genes: 1613__SBML_DOTqSBML_DOT__peg_._1258, 1613__SBML_DOTqSBML_DOT__peg_._1256, 1613__SBML_DOTqSBML_DOT__peg_._1255, 1613__SBML_DOTqSBML_DOT__peg_._1814, 1613__SBML_DOTqSBML_DOT__peg_._192, 1613__SBML_DOTqSBML_DOT__peg_._1323, 1613__SBML_DOTqSBML_DOT__peg_._1257, 1613__SBML_DOTqSBML_DOT__peg_._735